One subsystem of filtered-Reactions.tbl (DriesClose/Validation-PaRMMoSaHN), a genome-scale metabolic model of an organism or community that the file does not name: 4 reactions and 12 genes.

1. ATP phosphohydrolase (protein-secreting), EC 7.1.2.2, 3.6.3.14
   H2O + ATP -> H+ + ADP + Phosphate  (cytosol)
   Genes: ((NOEMGP_14050 or NOEMGP_15090 or NOEMGP_17250) and NOEMGP_17260) or NOEMGP_01070 or NOEMGP_04940 or NOEMGP_05380 or NOEMGP_08180 or NOEMGP_16525 or NOEMGP_16685 or NOEMGP_21585

2. UDP-N-acetyl-D-glucosamine 2-epimerase, EC 5.1.3.14
   H2O + UDP-N-acetylglucosamine -> UDP + N-Acetyl-D-mannosamine  (cytosol)
   Genes: NOEMGP_17140

3. UDP-N-acetyl-D-glucosamine 2-epimerase, EC 5.1.3.14
   UDP-N-acetylglucosamine <-> UDP-N-acetyl-D-mannosamine  (cytosol)
   Genes: NOEMGP_17140

4. N-acetyl-D-mannosamine N-acetylmannosaminohydrolase, EC 5.1.3.14
   H2O + UDP-N-acetyl-D-mannosamine -> UDP + N-Acetyl-D-mannosamine  (cytosol)
   Genes: NOEMGP_17140

Genes: NOEMGP_14050, NOEMGP_15090, NOEMGP_17250, NOEMGP_17260, NOEMGP_01070, NOEMGP_04940, NOEMGP_05380, NOEMGP_08180, NOEMGP_16525, NOEMGP_16685, NOEMGP_21585, NOEMGP_17140

Subsystem: poly(3-O-beta-D-glucopyranosyl-N-acetylgalactosamine 1-phosphate) wall teichoic acid biosynthesis